A KEGG organism pathway
Organism: Halomonas sp. A020 (Prokaryotes > Bacteria > other Gammaproteobacteria > Halomonas)
The steps and any description are KEGG's general ones. This genome's genes are matched to them by orthology.

## Reactions
Succinate + Quinone => Fumarate + Hydroquinone. Quinone + Succinate <=> Hydroquinone + Fumarate (R02164, EC 1.3.5.1). Catalysed by succinate dehydrogenase flavoprotein subunit: sdhA (HaloA020_21920); succinate dehydrogenase iron-sulfur subunit: sdhB (HaloA020_21930); succinate dehydrogenase cytochrome b subunit: sdhC (HaloA020_21900); succinate dehydrogenase membrane anchor subunit: sdhD (HaloA020_21910).

## Other genes on the map
HaloA020_24060: NADH dehydrogenase [K03885; EC 1.6.5.9]
HaloA020_33660: ubiquinol-cytochrome c reductase iron-sulfur subunit [K00411; EC 7.1.1.8]
HaloA020_33650: cytochrome b [K00412]
HaloA020_33640: cytochrome c1 [K00413]
cyoE (HaloA020_20740): (GenBank) protoheme IX farnesyltransferase [K02257; EC 2.5.1.141]
HaloA020_20730: cytochrome o ubiquinol oxidase subunit IV [K02300]
coIII (HaloA020_27920): (GenBank) cytochrome c oxidase subunit III [K02276; EC 7.1.1.9]
coxA (HaloA020_27900): (GenBank) cytochrome c oxidase subunit 1 [K02274; EC 7.1.1.9]
qoxA (HaloA020_25390): (GenBank) cytochrome ubiquinol oxidase subunit I [K15408; EC 7.1.1.9]
HaloA020_25380: cytochrome c oxidase subunit II [K02275; EC 7.1.1.9]
coxB (HaloA020_27890): (GenBank) cytochrome c oxidase subunit 2 [K02275; EC 7.1.1.9]
ctaG (HaloA020_27910): (GenBank) cytochrome c oxidase assembly protein [K02258]
HaloA020_27960: heme A synthase [K02259; EC 1.17.99.9]
ccoN2 (HaloA020_04270): (GenBank) cbb3-type cytochrome c oxidase subunit I [K00404; EC 7.1.1.9]
ccoO1 (HaloA020_04280): (GenBank) cbb3-type cytochrome c oxidase subunit II [K00405]
ccoQ (HaloA020_04290): (GenBank) cytochrome oxidase [K00407]
HaloA020_04300: Cbb3-type cytochrome c oxidase subunit [K00406]
cyoC (HaloA020_20720): (GenBank) cytochrome o ubiquinol oxidase subunit III [K02299]
cyoB (HaloA020_20710): (GenBank) cytochrome ubiquinol oxidase subunit I [K02298; EC 7.1.1.3]
HaloA020_20700: ubiquinol oxidase subunit 2 [K02297; EC 7.1.1.3]
cioA (HaloA020_27760): (GenBank) cytochrome ubiquinol oxidase subunit I [K00425; EC 7.1.1.7]
HaloA020_27770: ubiquinol oxidase subunit II, cyanide insensitive [K00426; EC 7.1.1.7]
atpA (HaloA020_11500): (GenBank) ATP synthase subunit alpha [K02111; EC 7.1.2.2, 7.2.2.1]
atpD (HaloA020_11480): (GenBank) ATP synthase subunit beta [K02112; EC 7.1.2.2, 7.2.2.1]
atpG (HaloA020_11490): (GenBank) ATP synthase gamma chain [K02115]
atpH (HaloA020_11510): (GenBank) ATP synthase subunit delta [K02113]
atpC (HaloA020_11470): (GenBank) ATP synthase epsilon chain [K02114]
atpB (HaloA020_11540): (GenBank) ATP synthase subunit a [K02108]
atpF (HaloA020_11520): (GenBank) ATP synthase subunit b [K02109]
atpE (HaloA020_11530): (GenBank) ATP synthase subunit c [K02110]
ppa (HaloA020_31460): (GenBank) inorganic pyrophosphatase [K01507; EC 3.6.1.1]
ppk (HaloA020_04940): (GenBank) polyphosphate kinase [K00937; EC 2.7.4.1]

The pathway described above: Oxidative phosphorylation - Halomonas sp. A020
KEGG pathway haaz00190
Class: Metabolism > Energy metabolism

## Modules complete in this genome
Cytochrome c oxidase, cbb3-type (M00156)
Succinate dehydrogenase, prokaryotes (M00149)
Cytochrome bc1 complex respiratory unit (M00151)
Cytochrome c oxidase, prokaryotes (M00155)
Cytochrome o ubiquinol oxidase (M00417)
F-type ATPase, prokaryotes and chloroplasts (M00157)
